Pathway: Taurine and hypotaurine metabolism - Salmonella enterica subsp. enterica serovar Typhi CT18
KEGG pathway sty00430
Organism: Salmonella enterica subsp. enterica serovar Typhi CT18 (Prokaryotes > Bacteria > Enterobacteria > Salmonella)
The steps and any description are KEGG's general ones. This genome's genes are matched to them by orthology.
Class: Metabolism > Metabolism of other amino acids

Phosphate acetyltransferase-acetate kinase pathway, acetyl-CoA => acetate (module M00579, complete in this genome):
1. Acetyl-CoA <=> Acetyl phosphate. Acetyl-CoA + Orthophosphate <=> CoA + Acetyl phosphate (R00230, EC 2.3.1.8). Catalysed by phosphate acetyltransferase: pta (STY2568).
2. Acetyl phosphate <=> Acetate. ATP + Acetate <=> ADP + Acetyl phosphate (R00315, EC 2.7.2.1). Catalysed by acetate kinase: ackA (STY2567).

Further reactions:
- Taurine => 5-L-Glutamyl-taurine. (5-L-Glutamyl)-peptide + Taurine <=> Peptide + 5-L-Glutamyl-taurine (R01687, EC 2.3.2.2). Catalysed by gamma-glutamyltranspeptidase / glutathione hydrolase: ggt (STY4260).

Modules complete in this genome:
- Phosphate acetyltransferase-acetate kinase pathway, acetyl-CoA => acetate (M00579)
